One subsystem of iEco1301_UTI89 (cslavenc/allofbiologyateth), a genome-scale metabolic model of an organism or community that the file does not name: 295 reactions and 211 genes (part 1 of 2).

1. 1,2 diacylglycerol transport via flipping (periplasm to cytoplasm, n-C12:0)
   1,2-Diacyl-sn-glycerol (didodecanoyl, n-C12:0) [periplasm] → 1,2-Diacyl-sn-glycerol (didodecanoyl, n-C12:0) [cytosol]
   Genes: NONE

2. 1,2 diacylglycerol transport via flipping (periplasm to cytoplasm, n-C14:0)
   1,2-Diacyl-sn-glycerol (ditetradecanoyl, n-C14:0) [periplasm] → 1,2-Diacyl-sn-glycerol (ditetradecanoyl, n-C14:0) [cytosol]
   Genes: NONE

3. 1,2 diacylglycerol transport via flipping (periplasm to cytoplasm, n-C14:1)
   1,2-Diacyl-sn-glycerol (ditetradec-7-enoyl, n-C14:1) [periplasm] → 1,2-Diacyl-sn-glycerol (ditetradec-7-enoyl, n-C14:1) [cytosol]
   Genes: NONE

4. 1,2 diacylglycerol transport via flipping (periplasm to cytoplasm, n-C16:0)
   1,2-Diacyl-sn-glycerol (dihexadecanoyl, n-C16:0) [periplasm] → 1,2-Diacyl-sn-glycerol (dihexadecanoyl, n-C16:0) [cytosol]
   Genes: NONE

5. 1,2 diacylglycerol transport via flipping (periplasm to cytoplasm, n-C16:1)
   1,2-Diacyl-sn-glycerol (dihexadec-9-enoyl, n-C16:1) [periplasm] → 1,2-Diacyl-sn-glycerol (dihexadec-9-enoyl, n-C16:1) [cytosol]
   Genes: NONE

6. 1,2 diacylglycerol transport via flipping (periplasm to cytoplasm, n-C18:0)
   1,2-Diacyl-sn-glycerol (dioctadecanoyl, n-C18:0) [periplasm] → 1,2-Diacyl-sn-glycerol (dioctadecanoyl, n-C18:0) [cytosol]
   Genes: NONE

7. 1,2 diacylglycerol transport via flipping (periplasm to cytoplasm, n-C18:1)
   1,2-Diacyl-sn-glycerol (dioctadec-11-enoyl, n-C18:1) [periplasm] → 1,2-Diacyl-sn-glycerol (dioctadec-11-enoyl, n-C18:1) [cytosol]
   Genes: NONE

8. (R)-Propane-1,2-diol facilitated transport (periplasm)
   (R)-Propane-1,2-diol [periplasm] ⇌ (R)-Propane-1,2-diol [cytosol]
   Genes: NONE

9. (S)-Propane-1,2-diol facilitated transport (periplasm)
   (S)-Propane-1,2-diol [periplasm] ⇌ (S)-Propane-1,2-diol [cytosol]
   Genes: NONE

10. 1,4-alpha-D-glucan transport via ABC system (periplasm)
   1,4-alpha-D-glucan [periplasm] + ATP [cytosol] + H2O [cytosol] → H+ [cytosol] + 1,4-alpha-D-glucan [cytosol] + ADP [cytosol] + Phosphate [cytosol]
   Genes: UTI89_C4642 and UTI89_C4643 and UTI89_C4644 and UTI89_C4645

11. 2,3-diaminopropionate transport in via proton symport
   H+ [periplasm] + 2,3-diaminopropionate [periplasm] → H+ [cytosol] + 2,3-diaminopropionate [cytosol]
   Genes: NONE

12. 2-Acyl-sn-glycero-3-phosphatidate (n-C12:0) transporter via facilitated diffusion (periplasm)
   2-dodecanoyl-sn-glycerol 3-phosphate [periplasm] → 2-dodecanoyl-sn-glycerol 3-phosphate [cytosol]
   Genes: UTI89_C3271

13. 2-Acyl-sn-glycero-3-phosphatidate (n-C14:0) transporter via facilitated diffusion (periplasm)
   2-tetradecanoyl-sn-glycerol 3-phosphate [periplasm] → 2-tetradecanoyl-sn-glycerol 3-phosphate [cytosol]
   Genes: UTI89_C3271

14. 2-Acyl-sn-glycero-3-phosphatidate (n-C14:1) transporter via facilitated diffusion (periplasm)
   2-tetradec-7-enoyl-sn-glycerol 3-phosphate [periplasm] → 2-tetradec-7-enoyl-sn-glycerol 3-phosphate [cytosol]
   Genes: UTI89_C3271

15. 2-Acyl-sn-glycero-3-phosphatidate (n-C16:0) transporter via facilitated diffusion (periplasm)
   2-hexadecanoyl-sn-glycerol 3-phosphate [periplasm] → 2-hexadecanoyl-sn-glycerol 3-phosphate [cytosol]
   Genes: UTI89_C3271

16. 2-Acyl-sn-glycero-3-phosphatidate (n-C16:1) transporter via facilitated diffusion (periplasm)
   2-hexadec-9-enoyl-sn-glycerol 3-phosphate [periplasm] → 2-hexadec-9-enoyl-sn-glycerol 3-phosphate [cytosol]
   Genes: UTI89_C3271

17. 2-Acyl-sn-glycero-3-phosphatidate (n-C18:0) transporter via facilitated diffusion (periplasm)
   2-octadecanoyl-sn-glycerol 3-phosphate [periplasm] → 2-octadecanoyl-sn-glycerol 3-phosphate [cytosol]
   Genes: UTI89_C3271

18. 2-Acyl-sn-glycero-3-phosphatidate (n-C18:1) transporter via facilitated diffusion (periplasm)
   2-octadec-11-enoyl-sn-glycerol 3-phosphate [periplasm] → 2-octadec-11-enoyl-sn-glycerol 3-phosphate [cytosol]
   Genes: UTI89_C3271

19. 2-Acyl-sn-glycero-3-phosphoethanolamine (n-C12:0) transporter via facilitated diffusion (periplasm)
   2-Acyl-sn-glycero-3-phosphoethanolamine (n-C12:0) [periplasm] → 2-Acyl-sn-glycero-3-phosphoethanolamine (n-C12:0) [cytosol]
   Genes: UTI89_C3271

20. 2-Acyl-sn-glycero-3-phosphoethanolamine (n-C14:0) transporter via facilitated diffusion (periplasm)
   2-Acyl-sn-glycero-3-phosphoethanolamine (n-C14:0) [periplasm] → 2-Acyl-sn-glycero-3-phosphoethanolamine (n-C14:0) [cytosol]
   Genes: UTI89_C3271

21. 2-Acyl-sn-glycero-3-phosphoethanolamine (n-C14:1) transporter via facilitated diffusion (periplasm)
   2-Acyl-sn-glycero-3-phosphoethanolamine (n-C14:1) [periplasm] → 2-Acyl-sn-glycero-3-phosphoethanolamine (n-C14:1) [cytosol]
   Genes: UTI89_C3271

22. 2-Acyl-sn-glycero-3-phosphoethanolamine (n-C16:0) transporter via facilitated diffusion (periplasm)
   2-Acyl-sn-glycero-3-phosphoethanolamine (n-C16:0) [periplasm] → 2-Acyl-sn-glycero-3-phosphoethanolamine (n-C16:0) [cytosol]
   Genes: UTI89_C3271

23. 2-Acyl-sn-glycero-3-phosphoethanolamine (n-C16:1) transporter via facilitated diffusion (periplasm)
   2-Acyl-sn-glycero-3-phosphoethanolamine (n-C16:1) [periplasm] → 2-Acyl-sn-glycero-3-phosphoethanolamine (n-C16:1) [cytosol]
   Genes: UTI89_C3271

24. 2-Acyl-sn-glycero-3-phosphoethanolamine (n-C18:0) transporter via facilitated diffusion (periplasm)
   2-Acyl-sn-glycero-3-phosphoethanolamine (n-C18:0) [periplasm] → 2-Acyl-sn-glycero-3-phosphoethanolamine (n-C18:0) [cytosol]
   Genes: UTI89_C3271

25. 2-Acyl-sn-glycero-3-phosphoethanolamine (n-C18:1) transporter via facilitated diffusion (periplasm)
   2-Acyl-sn-glycero-3-phosphoethanolamine (n-C18:1) [periplasm] → 2-Acyl-sn-glycero-3-phosphoethanolamine (n-C18:1) [cytosol]
   Genes: UTI89_C3271

26. 2-Acyl-sn-glycero-3-phosphoglycerol (n-C12:0) transporter via facilitated diffusion (periplasm)
   2-Acyl-sn-glycero-3-phosphoglycerol (n-C12:0) [periplasm] → 2-Acyl-sn-glycero-3-phosphoglycerol (n-C12:0) [cytosol]
   Genes: UTI89_C3271

27. 2-Acyl-sn-glycero-3-phosphoglycerol (n-C14:0) transporter via facilitated diffusion (periplasm)
   2-Acyl-sn-glycero-3-phosphoglycerol (n-C14:0) [periplasm] → 2-Acyl-sn-glycero-3-phosphoglycerol (n-C14:0) [cytosol]
   Genes: UTI89_C3271

28. 2-Acyl-sn-glycero-3-phosphoglycerol (n-C14:1) transporter via facilitated diffusion (periplasm)
   2-Acyl-sn-glycero-3-phosphoglycerol (n-C14:1) [periplasm] → 2-Acyl-sn-glycero-3-phosphoglycerol (n-C14:1) [cytosol]
   Genes: UTI89_C3271

29. 2-Acyl-sn-glycero-3-phosphoglycerol (n-C16:0) transporter via facilitated diffusion (periplasm)
   2-Acyl-sn-glycero-3-phosphoglycerol (n-C16:0) [periplasm] → 2-Acyl-sn-glycero-3-phosphoglycerol (n-C16:0) [cytosol]
   Genes: UTI89_C3271

30. 2-Acyl-sn-glycero-3-phosphoglycerol (n-C16:1) transporter via facilitated diffusion (periplasm)
   2-Acyl-sn-glycero-3-phosphoglycerol (n-C16:1) [periplasm] → 2-Acyl-sn-glycero-3-phosphoglycerol (n-C16:1) [cytosol]
   Genes: UTI89_C3271

31. 2-Acyl-sn-glycero-3-phosphoglycerol (n-C18:0) transporter via facilitated diffusion (periplasm)
   2-Acyl-sn-glycero-3-phosphoglycerol (n-C18:0) [periplasm] → 2-Acyl-sn-glycero-3-phosphoglycerol (n-C18:0) [cytosol]
   Genes: UTI89_C3271

32. 2-Acyl-sn-glycero-3-phosphoglycerol (n-C18:1) transporter via facilitated diffusion (periplasm)
   2-Acyl-sn-glycero-3-phosphoglycerol (n-C18:1) [periplasm] → 2-Acyl-sn-glycero-3-phosphoglycerol (n-C18:1) [cytosol]
   Genes: UTI89_C3271

33. 5-Dehydro-D-gluconate transport via proton symport, reversible (periplasm)
   H+ [periplasm] + 5-Dehydro-D-gluconate [periplasm] ⇌ H+ [cytosol] + 5-Dehydro-D-gluconate [cytosol]
   Genes: UTI89_C4912

34. acetoacetate transport via proton symport  (periplasm)
   H+ [periplasm] + Acetoacetate [periplasm] ⇌ H+ [cytosol] + Acetoacetate [cytosol]
   Genes: UTI89_C2535

35. acetaldehyde reversible transport (periplasm)
   Acetaldehyde [periplasm] ⇌ Acetaldehyde [cytosol]
   Genes: none (spontaneous)

36. N-Acetyl-D-glucosamine transport via PEP:Pyr PTS  (periplasm)
   N-Acetyl-D-glucosamine [periplasm] + Phosphoenolpyruvate [cytosol] → N-Acetyl-D-glucosamine 6-phosphate [cytosol] + Pyruvate [cytosol]
   Genes: (UTI89_C1237 and UTI89_C2780 and UTI89_C2781 and UTI89_C2782) or (UTI89_C0679 and UTI89_C2780 and UTI89_C2781)

37. pyruvate reversible transport via proton symport (periplasm)
   H+ [periplasm] + Pyruvate [periplasm] ⇌ Pyruvate [cytosol] + H+ [cytosol]
   Genes: NONE

38. N-acetyl-D-mannosamine transport via PTS  (periplasm)
   Phosphoenolpyruvate [cytosol] + N-Acetyl-D-mannosamine [periplasm] → Pyruvate [cytosol] + N-Acetyl-D-mannosamine 6-phosphate [cytosol]
   Genes: UTI89_C2035 and UTI89_C2036 and UTI89_C2037 and UTI89_C2780 and UTI89_C2781

39. N-acetylmuramate transport via PEP:Pyr PTS (periplasm)
   N-Acetylmuramate [periplasm] + Phosphoenolpyruvate [cytosol] → N-acetylmuramate 6-phosphate [cytosol] + Pyruvate [cytosol]
   Genes: UTI89_C2780 and UTI89_C2781 and UTI89_C2782 and UTI89_C2794

40. N-acetylneuraminate proton symport (periplasm)
   H+ [periplasm] + N-Acetylneuraminate [periplasm] → H+ [cytosol] + N-Acetylneuraminate [cytosol]
   Genes: UTI89_C3691

41. O-Acetyl-L-serine export via facilitated transport
   O-Acetyl-L-serine [cytosol] → O-Acetyl-L-serine [periplasm]
   Genes: (UTI89_C2945) or (UTI89_C1775)

42. acetate reversible transport via proton symport (periplasm)
   H+ [periplasm] + Acetate [periplasm] ⇌ H+ [cytosol] + Acetate [cytosol]
   Genes: NONE

43. Na+/Acetate symport (periplasm)
   Acetate [periplasm] + Sodium [periplasm] → Sodium [cytosol] + Acetate [cytosol]
   Genes: UTI89_C4695

44. adenine transport via proton symport (reversible) (periplasm)
   H+ [periplasm] + Adenine [periplasm] ⇌ Adenine [cytosol] + H+ [cytosol]
   Genes: UTI89_C4239

45. adenosine transport in via proton symport (periplasm)
   H+ [periplasm] + Adenosine [periplasm] → Adenosine [cytosol] + H+ [cytosol]
   Genes: (UTI89_C3389) or (UTI89_C2764)

46. adenosine transport in via proton symport, reversible (periplasm)
   H+ [periplasm] + Adenosine [periplasm] ⇌ Adenosine [cytosol] + H+ [cytosol]
   Genes: UTI89_C2771

47. Adenosylcobalamin transport via ABC system (periplasm)
   ATP [cytosol] + Adenosylcobalamin [periplasm] + H2O [cytosol] → Phosphate [cytosol] + H+ [cytosol] + ADP [cytosol] + Adenosylcobalamin [cytosol]
   Genes: UTI89_C0174 and UTI89_C1921 and UTI89_C1923

48. 2-oxoglutarate reversible transport via symport (periplasm)
   2-Oxoglutarate [periplasm] + H+ [periplasm] ⇌ H+ [cytosol] + 2-Oxoglutarate [cytosol]
   Genes: UTI89_C2957

49. L-alanine transport via ABC system (periplasm)
   ATP [cytosol] + H2O [cytosol] + L-Alanine [periplasm] → L-Alanine [cytosol] + Phosphate [cytosol] + H+ [cytosol] + ADP [cytosol]
   Genes: UTI89_C3997 and UTI89_C3998 and UTI89_C3999 and UTI89_C4000 and UTI89_C4003

50. L-alanine transport in via proton symport (periplasm)
   H+ [periplasm] + L-Alanine [periplasm] → L-Alanine [cytosol] + H+ [cytosol]
   Genes: UTI89_C4858

51. L-alanine transport in via sodium symport (periplasm)
   L-Alanine [periplasm] + Sodium [periplasm] → L-Alanine [cytosol] + Sodium [cytosol]
   Genes: UTI89_C0008

52. D-allose transport via ABC system (periplasm)
   ATP [cytosol] + D-Allose [periplasm] + H2O [cytosol] → H+ [cytosol] + Phosphate [cytosol] + ADP [cytosol] + D-Allose [cytosol]
   Genes: UTI89_C4720 and UTI89_C4721 and spontaneous

53. allantoin transport in via proton symport (periplasm)
   H+ [periplasm] + Allantoin [periplasm] ⇌ H+ [cytosol] + Allantoin [cytosol]
   Genes: UTI89_C0541

54. aerobactin transport via ABC system (periplasm)
   Aerobactin [periplasm] + ATP [cytosol] + H2O [cytosol] → Aerobactin [cytosol] + H+ [cytosol] + ADP [cytosol] + Phosphate [cytosol]
   Genes: UTI89_C0167 and UTI89_C0168 and UTI89_C0169

55. L-ascorbate transport via PEP:Pyr PTS (periplasm)
   L-Ascorbate [periplasm] + Phosphoenolpyruvate [cytosol] → Pyruvate [cytosol] + L-ascorbate-6-phosphate [cytosol]
   Genes: UTI89_C2780 and UTI89_C2781 and UTI89_C4832 and UTI89_C4833 and UTI89_C4834

56. L-asparagine transport via ABC system (periplasm)
   ATP [cytosol] + L-Asparagine [periplasm] + H2O [cytosol] → H+ [cytosol] + L-Asparagine [cytosol] + Phosphate [cytosol] + ADP [cytosol]
   Genes: NONE

57. L-asparagine reversible transport via proton symport (periplasm)
   H+ [periplasm] + L-Asparagine [periplasm] ⇌ H+ [cytosol] + L-Asparagine [cytosol]
   Genes: UTI89_C1688

58. L-aspartate transport via ABC system (periplasm)
   ATP [cytosol] + L-Aspartate [periplasm] + H2O [cytosol] → H+ [cytosol] + L-Aspartate [cytosol] + Phosphate [cytosol] + ADP [cytosol]
   Genes: UTI89_C0653 and UTI89_C0654 and UTI89_C0655 and UTI89_C0656

59. L-aspartate transport in via proton symport (periplasm)
   H+ [periplasm] + L-Aspartate [periplasm] → H+ [cytosol] + L-Aspartate [cytosol]
   Genes: UTI89_C4705

60. Aspartate transport via proton symport (2 H) (periplasm)
   2 H+ [periplasm] + L-Aspartate [periplasm] → 2 H+ [cytosol] + L-Aspartate [cytosol]
   Genes: UTI89_C4102

61. L-asparate transport via proton symport (3 H) (periplasm)
   3 H+ [periplasm] + L-Aspartate [periplasm] → 3 H+ [cytosol] + L-Aspartate [cytosol]
   Genes: (UTI89_C4775) or (UTI89_C4757)

62. beta-alanine transport in via proton symport (periplasm)
   H+ [periplasm] + beta-Alanine [periplasm] → beta-Alanine [cytosol] + H+ [cytosol]
   Genes: UTI89_C4858

63. butanesulfonate transport via ABC system (periplasm)
   ATP [cytosol] + H2O [cytosol] + butanesulfonate [periplasm] → Phosphate [cytosol] + butanesulfonate [cytosol] + H+ [cytosol] + ADP [cytosol]
   Genes: (UTI89_C1012 and UTI89_C1013 and UTI89_C1015) or (UTI89_C0386 and UTI89_C0387 and UTI89_C0388)

64. Butyrate transport via proton symport, reversible (periplasm)
   H+ [periplasm] + Butyrate (n-C4:0) [periplasm] ⇌ H+ [cytosol] + Butyrate (n-C4:0) [cytosol]
   Genes: UTI89_C2535

65. Cobinamide transport via ABC system (uptake, periplasm)
   ATP [cytosol] + H2O [cytosol] + Cobinamide [periplasm] → H+ [cytosol] + Phosphate [cytosol] + Cobinamide [cytosol] + ADP [cytosol]
   Genes: UTI89_C0174 and UTI89_C1921 and UTI89_C1923

66. Cob(1)alamin transport via ABC system (periplasm)
   ATP [cytosol] + Cob(I)alamin [periplasm] + H2O [cytosol] → H+ [cytosol] + Phosphate [cytosol] + ADP [cytosol] + Cob(I)alamin [cytosol]
   Genes: UTI89_C0174 and UTI89_C1921 and UTI89_C1923

67. L-Cysteinylglycine (Cys-Gly) transport via ABC system (periplasm)
   ATP [cytosol] + H2O [cytosol] + Cys-Gly [periplasm] → Cys-Gly [cytosol] + Phosphate [cytosol] + ADP [cytosol] + H+ [cytosol]
   Genes: UTI89_C4118 and UTI89_C4119 and UTI89_C4120 and UTI89_C4121 and UTI89_C4123

68. choline transport via ABC system (periplasm)
   Choline [periplasm] + ATP [cytosol] + H2O [cytosol] → Choline [cytosol] + H+ [cytosol] + ADP [cytosol] + Phosphate [cytosol]
   Genes: UTI89_C2430 and UTI89_C2432 and UTI89_C2433 and UTI89_C2434

69. choline transport via proton symport (periplasm)
   H+ [periplasm] + Choline [periplasm] → Choline [cytosol] + H+ [cytosol]
   Genes: UTI89_C0345

70. CO2 transporter via diffusion (periplasm)
   CO2 [periplasm] ⇌ CO2 [cytosol]
   Genes: none (spontaneous)

71. coprogen transport via ABC system (periplasm)
   ATP [cytosol] + H2O [cytosol] + coprogen [periplasm] → coprogen [cytosol] + Phosphate [cytosol] + H+ [cytosol] + ADP [cytosol]
   Genes: UTI89_C0167 and UTI89_C0168 and UTI89_C0169

72. L-carnitine transport via ABC system (periplasm)
   ATP [cytosol] + H2O [cytosol] + L-Carnitine [periplasm] → Phosphate [cytosol] + L-Carnitine [cytosol] + ADP [cytosol] + H+ [cytosol]
   Genes: UTI89_C3074 and UTI89_C3075 and UTI89_C3076

73. L-carnitine outward transport (H+ antiport)
   H+ [periplasm] + L-Carnitine [periplasm] ⇌ H+ [cytosol] + L-Carnitine [cytosol]
   Genes: UTI89_C4746

74. Carnitine/butyrobetaine antiporter (periplasm)
   gamma-butyrobetaine [cytosol] + L-Carnitine [periplasm] → gamma-butyrobetaine [periplasm] + L-Carnitine [cytosol]
   Genes: UTI89_C0046

75. cytosine transport in via proton symport (periplasm)
   H+ [periplasm] + Cytosine [periplasm] → Cytosine [cytosol] + H+ [cytosol]
   Genes: UTI89_C0369

76. crotonobetaine transport via ABC system (periplasm)
   crotonobetaine [periplasm] + ATP [cytosol] + H2O [cytosol] → H+ [cytosol] + crotonobetaine [cytosol] + ADP [cytosol] + Phosphate [cytosol]
   Genes: UTI89_C3074 and UTI89_C3075 and UTI89_C3076

77. cronobetaine outward transport (H+ antiport)
   crotonobetaine [periplasm] + H+ [periplasm] ⇌ H+ [cytosol] + crotonobetaine [cytosol]
   Genes: UTI89_C4746

78. D-cysteine uptake via ABC system (periplasm)
   ATP [cytosol] + D-Cysteine [periplasm] + H2O [cytosol] → H+ [cytosol] + D-Cysteine [cytosol] + Phosphate [cytosol] + ADP [cytosol]
   Genes: NONE

79. cytidine transport in via proton symport (periplasm)
   H+ [periplasm] + Cytidine [periplasm] → H+ [cytosol] + Cytidine [cytosol]
   Genes: (UTI89_C2764) or (UTI89_C3389)

80. cytidine transport in via proton symport, reversible (periplasm)
   H+ [periplasm] + Cytidine [periplasm] ⇌ H+ [cytosol] + Cytidine [cytosol]
   Genes: UTI89_C2771

81. deoxyadenosine transport in via proton symport (periplasm)
   H+ [periplasm] + Deoxyadenosine [periplasm] → Deoxyadenosine [cytosol] + H+ [cytosol]
   Genes: (UTI89_C2764) or (UTI89_C3389)

82. D-alanine transport in via proton symport (periplasm)
   H+ [periplasm] + D-Alanine [periplasm] → D-Alanine [cytosol] + H+ [cytosol]
   Genes: UTI89_C4858

83. M-diaminopimelic acid ABC transport (periplasm)
   ATP [cytosol] + H2O [cytosol] + meso-2,6-Diaminoheptanedioate [periplasm] → meso-2,6-Diaminoheptanedioate [cytosol] + Phosphate [cytosol] + H+ [cytosol] + ADP [cytosol]
   Genes: NONE

84. deoxycytidine transport in via proton symport (periplasm)
   H+ [periplasm] + Deoxycytidine [periplasm] → H+ [cytosol] + Deoxycytidine [cytosol]
   Genes: (UTI89_C2764) or (UTI89_C3389)

85. 2-dehydro-3-deoxy-D-gluconate transport via proton symport, reversible (periplasm)
   H+ [periplasm] + 2-Dehydro-3-deoxy-D-gluconate [periplasm] ⇌ 2-Dehydro-3-deoxy-D-gluconate [cytosol] + H+ [cytosol]
   Genes: UTI89_C4533

86. deoxyguanosine transport in via proton symport (periplasm)
   H+ [periplasm] + Deoxyguanosine [periplasm] → Deoxyguanosine [cytosol] + H+ [cytosol]
   Genes: UTI89_C3389

87. Dihydroxyacetone transport via facilitated diffusion (periplasm)
   Dihydroxyacetone [periplasm] ⇌ Dihydroxyacetone [cytosol]
   Genes: NONE

88. deoxyinosine transport in via proton symport (periplasm)
   H+ [periplasm] + Deoxyinosine [periplasm] → Deoxyinosine [cytosol] + H+ [cytosol]
   Genes: UTI89_C3389

89. D-serine transport in via proton symport (periplasm)
   H+ [periplasm] + D-Serine [periplasm] → H+ [cytosol] + D-Serine [cytosol]
   Genes: UTI89_C4858

90. deoxyuridine transport in via proton symport (periplasm)
   H+ [periplasm] + Deoxyuridine [periplasm] → Deoxyuridine [cytosol] + H+ [cytosol]
   Genes: (UTI89_C2764) or (UTI89_C3389)

91. D-lactate transport via proton symport (periplasm)
   D-Lactate [periplasm] + H+ [periplasm] ⇌ D-Lactate [cytosol] + H+ [cytosol]
   Genes: NONE

92. ethanolamine transport in via proton symport
   H+ [periplasm] + Ethanolamine [periplasm] → Ethanolamine [cytosol] + H+ [cytosol]
   Genes: NONE

93. ethanesulfonate transport via ABC system (periplasm)
   ATP [cytosol] + H2O [cytosol] + ethanesulfonate [periplasm] → H+ [cytosol] + Phosphate [cytosol] + ethanesulfonate [cytosol] + ADP [cytosol]
   Genes: UTI89_C1012 and UTI89_C1013 and UTI89_C1015

94. ethanol reversible transport via proton symport (periplasm)
   H+ [periplasm] + Ethanol [periplasm] ⇌ Ethanol [cytosol] + H+ [cytosol]
   Genes: NONE

95. Fructose-6-phosphate transport via phosphate antiport (periplasm)
   2 Phosphate [cytosol] + D-Fructose 6-phosphate [periplasm] → 2 Phosphate [periplasm] + D-Fructose 6-phosphate [cytosol]
   Genes: UTI89_C4262

96. formaldehyde transport via diffusion (periplasm)
   Formaldehyde [periplasm] ⇌ Formaldehyde [cytosol]
   Genes: none (spontaneous)

97. enterochelin transport (secretion)
   Enterochelin [cytosol] + H+ [periplasm] → H+ [cytosol] + Enterochelin [periplasm]
   Genes: UTI89_C0597

98. Fructose transport via PEP:Pyr PTS (f6p generating) (periplasm)
   Phosphoenolpyruvate [cytosol] + D-Fructose [periplasm] → Pyruvate [cytosol] + D-Fructose 6-phosphate [cytosol]
   Genes: UTI89_C2035 and UTI89_C2036 and UTI89_C2037 and UTI89_C2780 and UTI89_C2781

99. D-fructose transport via PEP:Pyr PTS (periplasm)
   Phosphoenolpyruvate [cytosol] + D-Fructose [periplasm] → Pyruvate [cytosol] + D-Fructose 1-phosphate [cytosol]
   Genes: UTI89_C2474 and UTI89_C2476 and UTI89_C2780 and UTI89_C2781

100. D-fructuronate transport via proton symport, reversible (periplasm)
   D-Fructuronate [periplasm] + H+ [periplasm] ⇌ H+ [cytosol] + D-Fructuronate [cytosol]
   Genes: NONE

101. L-fucose transport via proton symport (periplasm)
   H+ [periplasm] + L-Fucose [periplasm] ⇌ L-Fucose [cytosol] + H+ [cytosol]
   Genes: UTI89_C3209

102. Fumarate transport via proton symport (2 H) (periplasm)
   Fumarate [periplasm] + 2 H+ [periplasm] → Fumarate [cytosol] + 2 H+ [cytosol]
   Genes: UTI89_C4102

103. succinate:fumarate antiporter (periplasm)
   Fumarate [periplasm] + Succinate [cytosol] ⇌ Fumarate [cytosol] + Succinate [periplasm]
   Genes: (UTI89_C4775) or (UTI89_C4757) or (UTI89_C0629)

104. succinate transport via proton symport (2 H) (periplasm)
   2 H+ [periplasm] + Succinate [periplasm] → 2 H+ [cytosol] + Succinate [cytosol]
   Genes: UTI89_C4102

105. Citrate transport via succinate antiport (periplasm)
   Citrate [periplasm] + Succinate [cytosol] → Citrate [cytosol] + Succinate [periplasm]
   Genes: UTI89_C0620

106. Succintate transport via proton symport (3 H) (periplasm)
   3 H+ [periplasm] + Succinate [periplasm] → 3 H+ [cytosol] + Succinate [cytosol]
   Genes: (UTI89_C4757) or (UTI89_C4775)

107. succinate transport out via proton antiport (periplasm)
   H+ [periplasm] + Succinate [cytosol] → H+ [cytosol] + Succinate [periplasm]
   Genes: NONE

108. Tartrate/succinate antiporter (periplasm)
   L-tartrate [periplasm] + Succinate [cytosol] ⇌ L-tartrate [cytosol] + Succinate [periplasm]
   Genes: UTI89_C3535

109. Fumarate transport via proton symport (3 H) (periplasm)
   Fumarate [periplasm] + 3 H+ [periplasm] → Fumarate [cytosol] + 3 H+ [cytosol]
   Genes: (UTI89_C4775) or (UTI89_C4757) or (UTI89_C0629)

110. sn-glycerol-3-phosphocholine transport via ABC system (periplasm)
   ATP [cytosol] + sn-Glycero-3-phosphocholine [periplasm] + H2O [cytosol] → H+ [cytosol] + Phosphate [cytosol] + ADP [cytosol] + sn-Glycero-3-phosphocholine [cytosol]
   Genes: UTI89_C3993 and UTI89_C3994 and UTI89_C3995 and UTI89_C3996

111. sn-glycerol-3-phosphoethanolamine transport via ABC system (periplasm)
   ATP [cytosol] + sn-Glycero-3-phosphoethanolamine [periplasm] + H2O [cytosol] → sn-Glycero-3-phosphoethanolamine [cytosol] + H+ [cytosol] + ADP [cytosol] + Phosphate [cytosol]
   Genes: UTI89_C3993 and UTI89_C3994 and UTI89_C3995 and UTI89_C3996

112. sn-glycerol-3-phosphoglycerol transport via ABC system (periplasm)
   ATP [cytosol] + H2O [cytosol] + Glycerophosphoglycerol [periplasm] → Phosphate [cytosol] + Glycerophosphoglycerol [cytosol] + ADP [cytosol] + H+ [cytosol]
   Genes: UTI89_C3993 and UTI89_C3994 and UTI89_C3995 and UTI89_C3996

113. sn-glycerol-3-phosphoethanolamine transport via ABC system (periplasm)
   ATP [cytosol] + H2O [cytosol] + sn-Glycero-3-phospho-1-inositol [periplasm] → sn-Glycero-3-phospho-1-inositol [cytosol] + Phosphate [cytosol] + H+ [cytosol] + ADP [cytosol]
   Genes: UTI89_C3993 and UTI89_C3994 and UTI89_C3995 and UTI89_C3996

114. sn-glycerol-3-phosphoserine transport via ABC system (periplasm)
   ATP [cytosol] + Glycerophosphoserine [periplasm] + H2O [cytosol] → H+ [cytosol] + Glycerophosphoserine [cytosol] + ADP [cytosol] + Phosphate [cytosol]
   Genes: UTI89_C3993 and UTI89_C3994 and UTI89_C3995 and UTI89_C3996

115. Glucose-6-phosphate transport via phosphate antiport (periplasm)
   2 Phosphate [cytosol] + D-Glucose 6-phosphate [periplasm] → 2 Phosphate [periplasm] + D-Glucose 6-phosphate [cytosol]
   Genes: UTI89_C4262

116. D-galactose transport via ABC system (periplasm)
   D-Galactose [periplasm] + ATP [cytosol] + H2O [cytosol] → H+ [cytosol] + D-Galactose [cytosol] + ADP [cytosol] + Phosphate [cytosol]
   Genes: UTI89_C2452 and UTI89_C2453 and UTI89_C2454

117. L-galactonate transport via proton symport (periplasm)
   H+ [periplasm] + L-Galactonate [periplasm] → H+ [cytosol] + L-Galactonate [cytosol]
   Genes: NONE

118. D-galactonate transport via proton symport (periplasm)
   H+ [periplasm] + D-Galactonate [periplasm] → H+ [cytosol] + D-Galactonate [cytosol]
   Genes: UTI89_C4281

119. D-galactarte transport via proton symport, reversible (periplasm)
   H+ [periplasm] + D-Galactarate [periplasm] ⇌ D-Galactarate [cytosol] + H+ [cytosol]
   Genes: (UTI89_C3197) or (UTI89_C3592)

120. D-galactose transport in via proton symport (periplasm)
   D-Galactose [periplasm] + H+ [periplasm] → H+ [cytosol] + D-Galactose [cytosol]
   Genes: UTI89_C3368

121. Galactitol transport via PEP:Pyr PTS (periplasm)
   Galactitol [periplasm] + Phosphoenolpyruvate [cytosol] → Galactitol 1-phosphate [cytosol] + Pyruvate [cytosol]
   Genes: UTI89_C2393 and UTI89_C2394 and UTI89_C2395 and UTI89_C2780 and UTI89_C2781

122. D-galacturonate transport via proton symport, reversible (periplasm)
   D-Galacturonate [periplasm] + H+ [periplasm] ⇌ H+ [cytosol] + D-Galacturonate [cytosol]
   Genes: UTI89_C3562

123. D-Glucosamine 6-phosphate transport via phosphate antiport (periplasm)
   2 Phosphate [cytosol] + D-Glucosamine 6-phosphate [periplasm] → 2 Phosphate [periplasm] + D-Glucosamine 6-phosphate [cytosol]
   Genes: UTI89_C4262

124. D-glucosamine transport via PEP:Pyr PTS (periplasm)
   D-Glucosamine [periplasm] + Phosphoenolpyruvate [cytosol] → Pyruvate [cytosol] + D-Glucosamine 6-phosphate [cytosol]
   Genes: UTI89_C2035 and UTI89_C2036 and UTI89_C2037 and UTI89_C2780 and UTI89_C2781

125. D-glucose transport via ABC system (periplasm)
   ATP [cytosol] + H2O [cytosol] + D-Glucose [periplasm] → D-Glucose [cytosol] + Phosphate [cytosol] + H+ [cytosol] + ADP [cytosol]
   Genes: UTI89_C2452 and UTI89_C2453 and UTI89_C2454

126. D-gluconate transport via proton symport, reversible (periplasm)
   D-Gluconate [periplasm] + H+ [periplasm] ⇌ D-Gluconate [cytosol] + H+ [cytosol]
   Genes: (UTI89_C3948) or (UTI89_C4912) or (UTI89_C3980)

127. D-glucose transport via PEP:Pyr PTS (periplasm)
   D-Glucose [periplasm] + Phosphoenolpyruvate [cytosol] → D-Glucose 6-phosphate [cytosol] + Pyruvate [cytosol]
   Genes: (UTI89_C1237 and UTI89_C2780 and UTI89_C2781 and UTI89_C2782) or (UTI89_C2035 and UTI89_C2036 and UTI89_C2037 and UTI89_C2780 and UTI89_C2781) or (UTI89_C1825 and UTI89_C2780 and UTI89_C2781 and UTI89_C2782)

128. D-glucarate transport via proton symport, reversible (periplasm)
   D-Glucarate [periplasm] + H+ [periplasm] ⇌ D-Glucarate [cytosol] + H+ [cytosol]
   Genes: (UTI89_C3592) or (UTI89_C3197)

129. D-glucose transport in via proton symport (periplasm)
   D-Glucose [periplasm] + H+ [periplasm] → H+ [cytosol] + D-Glucose [cytosol]
   Genes: UTI89_C3368

130. D-glucuronate transport via proton symport, reversible (periplasm)
   D-Glucuronate [periplasm] + H+ [periplasm] ⇌ H+ [cytosol] + D-Glucuronate [cytosol]
   Genes: (UTI89_C4533) or (UTI89_C3562)

131. L-glutamine transport via ABC system (periplasm)
   L-Glutamine [periplasm] + ATP [cytosol] + H2O [cytosol] → L-Glutamine [cytosol] + Phosphate [cytosol] + H+ [cytosol] + ADP [cytosol]
   Genes: UTI89_C0820 and UTI89_C0821 and UTI89_C0822

132. L-glutamate transport via ABC system (periplasm)
   ATP [cytosol] + L-Glutamate [periplasm] + H2O [cytosol] → H+ [cytosol] + L-Glutamate [cytosol] + Phosphate [cytosol] + ADP [cytosol]
   Genes: UTI89_C0653 and UTI89_C0654 and UTI89_C0655 and UTI89_C0656

133. 4-aminobutyrate/glutamate antiport (periplasm)
   4-Aminobutanoate [cytosol] + L-Glutamate [periplasm] ⇌ 4-Aminobutanoate [periplasm] + L-Glutamate [cytosol]
   Genes: UTI89_C1723

134. 4-aminobutyrate transport in via proton symport (periplasm)
   H+ [periplasm] + 4-Aminobutanoate [periplasm] → 4-Aminobutanoate [cytosol] + H+ [cytosol]
   Genes: UTI89_C3057

135. L-glutamate transport via proton symport, reversible (periplasm)
   H+ [periplasm] + L-Glutamate [periplasm] ⇌ H+ [cytosol] + L-Glutamate [cytosol]
   Genes: UTI89_C4705

136. Na+/glutamate symport (periplasm)
   Sodium [periplasm] + L-Glutamate [periplasm] → Sodium [cytosol] + L-Glutamate [cytosol]
   Genes: UTI89_C4238

137. Glyceraldehyde facilitated diffusion (periplasm)
   D-Glyceraldehyde [periplasm] ⇌ D-Glyceraldehyde [cytosol]
   Genes: UTI89_C4552

138. Glycine betaine transport via ABC system (periplasm)
   ATP [cytosol] + Glycine betaine [periplasm] + H2O [cytosol] → Glycine betaine [cytosol] + Phosphate [cytosol] + H+ [cytosol] + ADP [cytosol]
   Genes: UTI89_C2430 and UTI89_C2432 and UTI89_C2433 and UTI89_C2434

139. Glycine betaine transport via proton symport (periplasm)
   H+ [periplasm] + Glycine betaine [periplasm] → Glycine betaine [cytosol] + H+ [cytosol]
   Genes: NONE

140. sn-Glycerol 3-phosphate transport via ABC system (periplasm)
   ATP [cytosol] + Glycerol 3-phosphate [periplasm] + H2O [cytosol] → H+ [cytosol] + Phosphate [cytosol] + Glycerol 3-phosphate [cytosol] + ADP [cytosol]
   Genes: UTI89_C3993 and UTI89_C3994 and UTI89_C3995 and UTI89_C3996

141. Glycerol-3-phosphate : phosphate antiporter (periplasm)
   Phosphate [cytosol] + Glycerol 3-phosphate [periplasm] → Phosphate [periplasm] + Glycerol 3-phosphate [cytosol]
   Genes: UTI89_C2551

142. D-glycerate transport via proton symport, reversible (periplasm)
   H+ [periplasm] + (R)-Glycerate [periplasm] ⇌ H+ [cytosol] + (R)-Glycerate [cytosol]
   Genes: (UTI89_C3592) or (UTI89_C3197)

143. glycolate transport via proton symport, reversible (periplasm)
   H+ [periplasm] + Glycolate [periplasm] ⇌ H+ [cytosol] + Glycolate [cytosol]
   Genes: (UTI89_C4186) or (UTI89_C3422)

144. glycolate transport via sodium symport (periplasm)
   Glycolate [periplasm] + Sodium [periplasm] → Sodium [cytosol] + Glycolate [cytosol]
   Genes: UTI89_C4695

145. glycerol transport via channel (periplasm)
   Glycerol [cytosol] ⇌ Glycerol [periplasm]
   Genes: (UTI89_C4552) or (spontaneous)

146. glycine transport in via proton symport (periplasm)
   H+ [periplasm] + Glycine [periplasm] → Glycine [cytosol] + H+ [cytosol]
   Genes: UTI89_C4858

147. glycine transport in via sodium symport (periplasm)
   Glycine [periplasm] + Sodium [periplasm] → Glycine [cytosol] + Sodium [cytosol]
   Genes: UTI89_C0008

148. guanosine transport in via proton symport (periplasm)
   Guanosine [periplasm] + H+ [periplasm] → H+ [cytosol] + Guanosine [cytosol]
   Genes: UTI89_C3389

149. guanine transport in via proton symport (periplasm)
   H+ [periplasm] + Guanine [periplasm] → H+ [cytosol] + Guanine [cytosol]
   Genes: UTI89_C4239

150. Guanine transport via diffusion (periplasm)
   Guanine [periplasm] ⇌ Guanine [cytosol]
   Genes: NONE

151. H2O transport via diffusion (periplasm)
   H2O [periplasm] ⇌ H2O [cytosol]
   Genes: (UTI89_C0887) or (spontaneous)

152. h2s transport (periplasm)
   Hydrogen sulfide [cytosol] → Hydrogen sulfide [periplasm]
   Genes: none (spontaneous)

153. hydrogen transport diffusion (periplasm)
   H2 [periplasm] ⇌ H2 [cytosol]
   Genes: none (spontaneous)

154. hexanoate transport via proton symport, reversible (periplasm)
   H+ [periplasm] + Hexanoate (n-C6:0) [periplasm] ⇌ H+ [cytosol] + Hexanoate (n-C6:0) [cytosol]
   Genes: UTI89_C2535

155. L-histidine transport via ABC system (periplasm)
   ATP [cytosol] + L-Histidine [periplasm] + H2O [cytosol] → H+ [cytosol] + Phosphate [cytosol] + ADP [cytosol] + L-Histidine [cytosol]
   Genes: UTI89_C2620 and UTI89_C2621 and UTI89_C2622 and UTI89_C2623

Subsystem: Transport, Inner Membrane